Pathway: 2-Oxocarboxylic acid metabolism - Yersinia pseudotuberculosis ATCC 6904
KEGG pathway ypq01210
Organism: Yersinia pseudotuberculosis ATCC 6904 (Prokaryotes > Bacteria > Enterobacteria > Yersinia)
Projected from a reference pathway through KEGG orthologs, so not all of it need apply to this organism.
Class: Pathway map

2-Oxocarboxylic acids, also called 2-oxo acids and alpha-keto acids, are the most elementary set of metabolites that includes pyruvate (2-oxopropanoate), 2-oxobutanoate, oxaloacetate (2-oxosuccinate) and 2-oxoglutarate. This diagram illustrates the architecture of chain extension and modification reaction modules for 2-oxocarboxylic acids. The chain extension module RM001 is a tricarboxylic pathway where acetyl-CoA derived carbon is used to extend the chain length by one. The chain modification modules RM002 (including RM032) and RM033, together with a reductive amination step (RC00006 or RC00036), generate basic and branched-chain amino acids, respectively. The modification module RM030 is used in the biosynthesis of glucosinolates, a class of plant secondary metabolites, for conversion to oxime followed by addition of thio-glucose moiety. Furthermore, the chain extension from 2-oxoadipate to 2-oxosuberate is followed by coenzyme B biosynthesis in methonogenic archaea.

## Valine/isoleucine biosynthesis, pyruvate => valine / 2-oxobutanoate => isoleucine (module M00019, complete in this genome)
Step 1: Pyruvate => (S)-2-Acetolactate. (S)-2-Acetolactate + CO2 <=> 2 Pyruvate (R00226, EC 2.2.1.6). Catalysed by acetolactate synthase I/II/III large subunit: ilvB (DJ40_1695), ilvB (DJ40_2282), ilvB (DJ40_90); acetolactate synthase I/III small subunit: ilvN (DJ40_1694), ilvN (DJ40_89); acetolactate synthase II small subunit: ilvM (DJ40_2281).
Step 2: (S)-2-Acetolactate <=> 3-Hydroxy-3-methyl-2-oxobutanoic acid (R05071, EC 1.1.1.86). Catalysed by ketol-acid reductoisomerase: ilvC (DJ40_2271).
Step 3: 3-Hydroxy-3-methyl-2-oxobutanoic acid => (R)-2,3-Dihydroxy-3-methylbutanoate. (R)-2,3-Dihydroxy-3-methylbutanoate + NADP+ <=> 3-Hydroxy-3-methyl-2-oxobutanoic acid + NADPH + H+ (R04440, EC 1.1.1.86). Catalysed by ketol-acid reductoisomerase: ilvC.
  Alternative to steps 2-3: (S)-2-Acetolactate => (R)-2,3-Dihydroxy-3-methylbutanoate. (R)-2,3-Dihydroxy-3-methylbutanoate + NADP+ <=> (S)-2-Acetolactate + NADPH + H+ (R04439, EC 1.1.1.86). Catalysed by ketol-acid reductoisomerase: ilvC.
Step 4: (R)-2,3-Dihydroxy-3-methylbutanoate => 3-Methyl-2-oxobutanoic acid. (R)-2,3-Dihydroxy-3-methylbutanoate <=> 3-Methyl-2-oxobutanoic acid + H2O (R04441, EC 4.2.1.9). Catalysed by dihydroxy-acid dehydratase: ilvD (DJ40_2279).
Step 5: 3-Methyl-2-oxobutanoic acid <=> L-Valine. L-Valine + 2-Oxoglutarate <=> 3-Methyl-2-oxobutanoic acid + L-Glutamate (R01214, EC 2.6.1.42). Catalysed by branched-chain amino acid aminotransferase: ilvE (DJ40_2280).
Step 6: New starting compound: 2-Oxobutanoate => (S)-2-Aceto-2-hydroxybutanoate. Pyruvate + 2-Oxobutanoate <=> (S)-2-Aceto-2-hydroxybutanoate + CO2 (R08648, EC 2.2.1.6). Catalysed by acetolactate synthase I/II/III large subunit: ilvB; acetolactate synthase I/III small subunit: ilvN; acetolactate synthase II small subunit: ilvM.
Step 7: (S)-2-Aceto-2-hydroxybutanoate <=> (R)-3-Hydroxy-3-methyl-2-oxopentanoate (R05069, EC 1.1.1.86). Catalysed by ketol-acid reductoisomerase: ilvC.
Step 8: (R)-3-Hydroxy-3-methyl-2-oxopentanoate => (R)-2,3-Dihydroxy-3-methylpentanoate. (R)-2,3-Dihydroxy-3-methylpentanoate + NADP+ <=> (R)-3-Hydroxy-3-methyl-2-oxopentanoate + NADPH + H+ (R05068, EC 1.1.1.86). Catalysed by ketol-acid reductoisomerase: ilvC.
Step 9: (R)-2,3-Dihydroxy-3-methylpentanoate => (S)-3-Methyl-2-oxopentanoic acid. (R)-2,3-Dihydroxy-3-methylpentanoate <=> (S)-3-Methyl-2-oxopentanoic acid + H2O (R05070, EC 4.2.1.9). Catalysed by dihydroxy-acid dehydratase: ilvD.
Step 10: (S)-3-Methyl-2-oxopentanoic acid <=> L-Isoleucine. L-Isoleucine + 2-Oxoglutarate <=> (S)-3-Methyl-2-oxopentanoic acid + L-Glutamate (R02199, EC 2.6.1.42). Catalysed by branched-chain amino acid aminotransferase: ilvE.

## Citrate cycle, first carbon oxidation, oxaloacetate => 2-oxoglutarate (module M00010, complete in this genome)
Step 1: Oxaloacetate + Acetyl-CoA => Citrate. Citrate + CoA <=> Acetyl-CoA + H2O + Oxaloacetate (R00351, EC 2.3.3.1). Catalysed by citrate synthase: gltA (DJ40_1105).
Step 2: Citrate => Isocitrate. Citrate <=> cis-Aconitate + H2O (R01325, EC 4.2.1.3). Catalysed by aconitate hydratase: acnA (DJ40_161); aconitate hydratase 2 / 2-methylisocitrate dehydratase: acnB (DJ40_1656). Then: Isocitrate <=> cis-Aconitate + H2O (R01900, EC 4.2.1.3). Catalysed by aconitate hydratase: acnA; aconitate hydratase 2 / 2-methylisocitrate dehydratase: acnB. Alternatively: Citrate <=> Isocitrate (R01324, EC 4.2.1.3). Catalysed by aconitate hydratase: acnA; aconitate hydratase 2 / 2-methylisocitrate dehydratase: acnB.
Step 3: Isocitrate => 2-Oxoglutarate. Isocitrate + NADP+ <=> Oxalosuccinate + NADPH + H+ (R01899, EC 1.1.1.42). Catalysed by isocitrate dehydrogenase: icd (DJ40_4107). Then: Oxalosuccinate <=> 2-Oxoglutarate + CO2 (R00268, EC 1.1.1.42). Catalysed by isocitrate dehydrogenase: icd. Alternatively: Isocitrate + NADP+ <=> 2-Oxoglutarate + CO2 + NADPH + H+ (R00267, EC 1.1.1.42). Catalysed by isocitrate dehydrogenase: icd.

## Ornithine biosynthesis, glutamate => ornithine (module M00028, complete in this genome)
Step 1: L-Glutamate => N-Acetyl-L-glutamate. Acetyl-CoA + L-Glutamate <=> CoA + N-Acetyl-L-glutamate (R00259, EC 2.3.1.1). Catalysed by amino-acid N-acetyltransferase: argA (DJ40_3454).
Step 2: N-Acetyl-L-glutamate => N-Acetyl-L-glutamate 5-phosphate. ATP + N-Acetyl-L-glutamate <=> ADP + N-Acetyl-L-glutamate 5-phosphate (R02649, EC 2.7.2.8). Catalysed by acetylglutamate kinase: argB (DJ40_2313).
Step 3: N-Acetyl-L-glutamate 5-phosphate => N-Acetyl-L-glutamate 5-semialdehyde. N-Acetyl-L-glutamate 5-semialdehyde + Orthophosphate + NADP+ <=> N-Acetyl-L-glutamate 5-phosphate + NADPH + H+ (R03443, EC 1.2.1.38). Catalysed by N-acetyl-gamma-glutamyl-phosphate reductase: argC (DJ40_2314).
Step 4: N-Acetyl-L-glutamate 5-semialdehyde => N-Acetylornithine. N-Acetylornithine + 2-Oxoglutarate <=> N-Acetyl-L-glutamate 5-semialdehyde + L-Glutamate (R02283, EC 2.6.1.11). Catalysed by acetylornithine/N-succinyldiaminopimelate aminotransferase: argD (DJ40_2665).
Step 5: N-Acetylornithine => L-Ornithine. N-Acetylornithine + H2O <=> Acetate + L-Ornithine (R00669, EC 3.5.1.16). Catalysed by acetylornithine deacetylase: argE (DJ40_2315).

## Leucine biosynthesis, 2-oxoisovalerate => 2-oxoisocaproate (module M00432, complete in this genome)
Step 1: 3-Methyl-2-oxobutanoic acid + Acetyl-CoA => alpha-Isopropylmalate. alpha-Isopropylmalate + CoA <=> Acetyl-CoA + 3-Methyl-2-oxobutanoic acid + H2O (R01213, EC 2.3.3.13). Catalysed by 2-isopropylmalate synthase: leuA (DJ40_1699).
Step 2: alpha-Isopropylmalate => (2R,3S)-3-Isopropylmalate. alpha-Isopropylmalate <=> 2-Isopropylmaleate + H2O (R03968, EC 4.2.1.33). Catalysed by 3-isopropylmalate/(R)-2-methylmalate dehydratase large subunit: leuC (DJ40_1701); 3-isopropylmalate/(R)-2-methylmalate dehydratase small subunit: leuD (DJ40_1702). Then: (2R,3S)-3-Isopropylmalate <=> 2-Isopropylmaleate + H2O (R04001, EC 4.2.1.33). Catalysed by 3-isopropylmalate/(R)-2-methylmalate dehydratase large subunit: leuC; 3-isopropylmalate/(R)-2-methylmalate dehydratase small subunit: leuD.
Step 3: (2R,3S)-3-Isopropylmalate => 4-Methyl-2-oxopentanoate. (2R,3S)-3-Isopropylmalate + NAD+ <=> (2S)-2-Isopropyl-3-oxosuccinate + NADH + H+ (R04426, EC 1.1.1.85). Catalysed by 3-isopropylmalate dehydrogenase: leuB (DJ40_1700). Then: 4-Methyl-2-oxopentanoate + CO2 <=> (2S)-2-Isopropyl-3-oxosuccinate (R01652). Non-enzymatic.

## Pyruvate oxidation, pyruvate => acetyl-CoA (module M00307, complete in this genome)
Step 1: Pyruvate + Thiamin diphosphate => 2-(alpha-Hydroxyethyl)thiamine diphosphate. Pyruvate + Thiamin diphosphate <=> 2-(alpha-Hydroxyethyl)thiamine diphosphate + CO2 (R00014, EC 1.2.4.1, 2.2.1.6). Catalysed by pyruvate dehydrogenase E1 component: aceE (DJ40_1659); acetolactate synthase I/II/III large subunit: ilvB; acetolactate synthase I/III small subunit: ilvN; acetolactate synthase II small subunit: ilvM.
Step 2: 2-(alpha-Hydroxyethyl)thiamine diphosphate + Enzyme N6-(lipoyl)lysine <=> [Dihydrolipoyllysine-residue acetyltransferase] S-acetyldihydrolipoyllysine + Thiamin diphosphate (R03270, EC 1.2.4.1). Catalysed by pyruvate dehydrogenase E1 component: aceE.
Step 3: [Dihydrolipoyllysine-residue acetyltransferase] S-acetyldihydrolipoyllysine => Acetyl-CoA + Enzyme N6-(dihydrolipoyl)lysine. Acetyl-CoA + Enzyme N6-(dihydrolipoyl)lysine <=> CoA + [Dihydrolipoyllysine-residue acetyltransferase] S-acetyldihydrolipoyllysine (R02569, EC 2.3.1.12). Catalysed by pyruvate dehydrogenase E2 component (dihydrolipoyllysine-residue acetyltransferase): aceF (DJ40_1658).
  Alternative to steps 1-3: Pyruvate => Acetyl-CoA. Pyruvate + CoA + NAD+ <=> Acetyl-CoA + CO2 + NADH + H+ (R00209, EC 1.2.1.104). Catalysed by pyruvate dehydrogenase E1 component: aceE; dihydrolipoyl dehydrogenase: lpdA (DJ40_1657), DJ40_2305; pyruvate dehydrogenase E2 component (dihydrolipoyllysine-residue acetyltransferase): aceF. Alternatively: 2 Reduced ferredoxin + Acetyl-CoA + CO2 + 2 H+ <=> 2 Oxidized ferredoxin + Pyruvate + CoA (R01196, EC 1.2.7.1). Catalysed by pyruvate-ferredoxin/flavodoxin oxidoreductase: nifJ (DJ40_55). Alternatively: Pyruvate + CoA + Oxidized flavodoxin <=> Acetyl-CoA + CO2 + Reduced flavodoxin (R10866, EC 1.2.8.1). Catalysed by pyruvate-ferredoxin/flavodoxin oxidoreductase: nifJ.
Step 4: Enzyme N6-(dihydrolipoyl)lysine => Enzyme N6-(lipoyl)lysine. Enzyme N6-(dihydrolipoyl)lysine + NAD+ <=> Enzyme N6-(lipoyl)lysine + NADH + H+ (R07618, EC 1.8.1.4). Catalysed by dihydrolipoyl dehydrogenase: lpdA, DJ40_2305.

## Isoleucine biosynthesis, pyruvate => 2-oxobutanoate (module M00535, partly present)
Step 1: Pyruvate => (R)-2-Methylmalate. Reaction R07399. No gene is listed for this step.
Step 2: (R)-2-Methylmalate => 2-Methylmaleate. (R)-2-Methylmalate <=> 2-Methylmaleate + H2O (R03896, EC 4.2.1.35). Catalysed by 3-isopropylmalate/(R)-2-methylmalate dehydratase large subunit: leuC; 3-isopropylmalate/(R)-2-methylmalate dehydratase small subunit: leuD.
Step 3: 2-Methylmaleate => D-erythro-3-Methylmalate. 2-Methylmaleate + H2O <=> D-erythro-3-Methylmalate (R03898, EC 4.2.1.35). Catalysed by 3-isopropylmalate/(R)-2-methylmalate dehydratase large subunit: leuC; 3-isopropylmalate/(R)-2-methylmalate dehydratase small subunit: leuD.
Step 4: D-erythro-3-Methylmalate => 2-Oxobutanoate. 2-Oxobutanoate + CO2 + NADH + H+ <=> D-erythro-3-Methylmalate + NAD+ (R00994, EC 1.1.1.85). Catalysed by 3-isopropylmalate dehydrogenase: leuB.

## Further reactions
  L-Aspartate => 4-Phospho-L-aspartate. ATP + L-Aspartate <=> ADP + 4-Phospho-L-aspartate (R00480, EC 2.7.2.4). Catalysed by aspartate kinase: DJ40_2756.
  4-Phospho-L-aspartate => L-Aspartate 4-semialdehyde. L-Aspartate 4-semialdehyde + Orthophosphate + NADP+ <=> 4-Phospho-L-aspartate + NADPH + H+ (R02291, EC 1.2.1.11). Catalysed by aspartate-semialdehyde dehydrogenase: asd (DJ40_2605).
  2-Oxoglutarate <=> L-Glutamate. L-Alanine + 2-Oxoglutarate <=> Pyruvate + L-Glutamate (R00258, EC 2.6.1.2). Catalysed by alanine-synthesizing transaminase: DJ40_3954.
  Links 2-Oxoglutarate + L-Phenylalanine and L-Glutamate + Phenylpyruvate. L-Phenylalanine + 2-Oxoglutarate <=> Phenylpyruvate + L-Glutamate (R00694, EC 2.6.1.1). Catalysed by aspartate aminotransferase: aspC (DJ40_791).
  Links 2-Oxoglutarate + L-Tyrosine and L-Glutamate + 3-(4-Hydroxyphenyl)pyruvate. L-Tyrosine + 2-Oxoglutarate <=> 3-(4-Hydroxyphenyl)pyruvate + L-Glutamate (R00734, EC 2.6.1.1). Catalysed by aspartate aminotransferase: aspC.
  2-Oxoglutarate => Succinyl-CoA. 2-Oxoglutarate + CoA + NAD+ <=> Succinyl-CoA + CO2 + NADH + H+ (R08549, EC 1.2.1.105). Catalysed by 2-oxoglutarate dehydrogenase E1 component: sucA (DJ40_1100); dihydrolipoyl dehydrogenase: lpdA, DJ40_2305; 2-oxoglutarate dehydrogenase E2 component (dihydrolipoamide succinyltransferase): sucB (DJ40_1099).
  2-Oxoadipate => Glutaryl-CoA. 2-Oxoadipate + CoA + NAD+ <=> Glutaryl-CoA + CO2 + NADH + H+ (R01933, EC 1.2.1.-). Catalysed by dihydrolipoyl dehydrogenase: lpdA, DJ40_2305; 2-oxoglutarate dehydrogenase E2 component (dihydrolipoamide succinyltransferase): sucB.
  2-Oxoadipate <=> L-2-Aminoadipate. L-2-Aminoadipate + 2-Oxoglutarate <=> 2-Oxoadipate + L-Glutamate (R01939, EC 2.6.1.39). Catalysed by 2-aminoadipate transaminase: DJ40_381.
  3-Methyl-2-oxobutanoic acid => 2-Methylpropanoyl-CoA. 3-Methyl-2-oxobutanoic acid + CoA + NAD+ <=> 2-Methylpropanoyl-CoA + CO2 + NADH + H+ (R01210, EC 1.2.1.25). Catalysed by dihydrolipoyl dehydrogenase: lpdA, DJ40_2305.
  2-Oxobutanoate <=> (S)-2-Aminobutanoate. (S)-2-Aminobutanoate + 2-Oxoglutarate <=> 2-Oxobutanoate + L-Glutamate (R10991, EC 2.6.1.42). Catalysed by branched-chain amino acid aminotransferase: ilvE.
  (S)-3-Methyl-2-oxopentanoic acid => (S)-2-Methylbutanoyl-CoA. (S)-3-Methyl-2-oxopentanoic acid + CoA + NAD+ <=> (S)-2-Methylbutanoyl-CoA + CO2 + NADH + H+ (R03171, EC 1.2.1.25). Catalysed by dihydrolipoyl dehydrogenase: lpdA, DJ40_2305.
  Oxaloacetate <=> L-Aspartate. L-Aspartate + 2-Oxoglutarate <=> Oxaloacetate + L-Glutamate (R00355, EC 2.6.1.1). Catalysed by aspartate aminotransferase: aspC.
  alpha-Isopropylmalate => (2R,3S)-3-Isopropylmalate. (2R,3S)-3-Isopropylmalate <=> alpha-Isopropylmalate (R10170, EC 4.2.1.33). Catalysed by 3-isopropylmalate/(R)-2-methylmalate dehydratase large subunit: leuC; 3-isopropylmalate/(R)-2-methylmalate dehydratase small subunit: leuD.
  (2R,3S)-3-Isopropylmalate => 4-Methyl-2-oxopentanoate. (2R,3S)-3-Isopropylmalate + NAD+ <=> 4-Methyl-2-oxopentanoate + CO2 + NADH + H+ (R10052, EC 1.1.1.85). Catalysed by 3-isopropylmalate dehydrogenase: leuB.
  4-Methyl-2-oxopentanoate <=> L-Leucine. L-Leucine + 2-Oxoglutarate <=> 4-Methyl-2-oxopentanoate + L-Glutamate (R01090, EC 2.6.1.42). Catalysed by branched-chain amino acid aminotransferase: ilvE.
  4-Methyl-2-oxopentanoate => 3-Methylbutanoyl-CoA. 4-Methyl-2-oxopentanoate + CoA + NAD+ <=> 3-Methylbutanoyl-CoA + CO2 + NADH + H+ (R01651, EC 1.2.1.25). Catalysed by dihydrolipoyl dehydrogenase: lpdA, DJ40_2305.
  L-Alanine <=> Pyruvate. L-Alanine + Glyoxylate <=> Pyruvate + Glycine (R00369, EC 2.6.1.-). Catalysed by 2-aminoadipate transaminase: DJ40_381.
  2-(2'-Methylthio)ethylmalic acid <=> 3-(2'-Methylthio)ethylmalic acid (R08620, EC 4.2.1.170). Catalysed by 3-isopropylmalate/(R)-2-methylmalate dehydratase large subunit: leuC.
  Links 2-Oxo-5-methylthiopentanoic acid and Homomethionine. 2-Oxo-5-methylthiopentanoic acid + L-Amino acid <=> Homomethionine + 2-Oxo acid (R08622, EC 2.6.1.-). Catalysed by branched-chain amino acid aminotransferase: ilvE.
  2-(3'-Methylthio)propylmalic acid <=> 3-(3'-Methylthio)propylmalic acid (R08624, EC 4.2.1.170). Catalysed by 3-isopropylmalate/(R)-2-methylmalate dehydratase large subunit: leuC.
  Links 2-Oxo-6-methylthiohexanoic acid and Dihomomethionine. 2-Oxo-6-methylthiohexanoic acid + L-Amino acid <=> Dihomomethionine + 2-Oxo acid (R08626, EC 2.6.1.-). Catalysed by branched-chain amino acid aminotransferase: ilvE.
  2-(4'-Methylthio)butylmalic acid <=> 3-(4'-Methylthio)butylmalic acid (R08628, EC 4.2.1.170). Catalysed by 3-isopropylmalate/(R)-2-methylmalate dehydratase large subunit: leuC.
  2-(5'-Methylthio)pentylmalic acid <=> 3-(5'-Methylthio)pentylmalic acid (R08634, EC 4.2.1.170). Catalysed by 3-isopropylmalate/(R)-2-methylmalate dehydratase large subunit: leuC.
  2-(6'-Methylthio)hexylmalic acid <=> 3-(6'-Methylthio)hexylmalic acid (R08641, EC 4.2.1.170). Catalysed by 3-isopropylmalate/(R)-2-methylmalate dehydratase large subunit: leuC.
  2-(7'-Methylthio)heptylmalic acid <=> 3-(7'-Methylthio)heptylmalic acid (R08645, EC 4.2.1.170). Catalysed by 3-isopropylmalate/(R)-2-methylmalate dehydratase large subunit: leuC.

## Modules complete in this genome
  Valine/isoleucine biosynthesis, pyruvate => valine / 2-oxobutanoate => isoleucine (M00019)
  Ornithine biosynthesis, glutamate => ornithine (M00028)
  Citrate cycle, first carbon oxidation, oxaloacetate => 2-oxoglutarate (M00010)
  Citrate cycle, second carbon oxidation, 2-oxoglutarate => oxaloacetate (M00011)
  Leucine biosynthesis, 2-oxoisovalerate => 2-oxoisocaproate (M00432)
  Pyruvate oxidation, pyruvate => acetyl-CoA (M00307)
